GCA_000024945.1 (dienerlab/2026_strain_course): L-lysine degradation V
Organism: an organism or community that the file does not name
6 reactions and 4 genes.

1. lysine racemase (rxn00320_c0), EC 5.1.1.10, 5.1.1.5
   L-Lysine ⇌ D-Lysine  (cytosol)
   Genes: CP001820_1_297

2. glutamine racemase (rxn00417_c0), EC 5.1.1.10, 5.1.1.1
   L-Glutamine ⇌ D-Glutamine  (cytosol)
   Genes: CP001820_1_250 or CP001820_1_267 or CP001820_1_268 or CP001820_1_297

3. serine racemase (rxn00425_c0), EC 5.1.1.10, 5.1.1.1
   L-Serine ⇌ D-Serine  (cytosol)
   Genes: CP001820_1_250 or CP001820_1_267 or CP001820_1_268 or CP001820_1_297

4. ornithine racemase (rxn00472_c0), EC 5.1.1.10, 5.1.1.1
   Ornithine ⇌ D-Ornithine  (cytosol)
   Genes: CP001820_1_250 or CP001820_1_267 or CP001820_1_268 or CP001820_1_297

5. 2-Amino-3-mercaptopropionic acid racemase (rxn00652_c0), EC 5.1.1.10, 5.1.1.1
   L-Cysteine ⇌ D-Cysteine  (cytosol)
   Genes: CP001820_1_250 or CP001820_1_267 or CP001820_1_268 or CP001820_1_297

6. amino-acid racemase (rxn05955_c0), EC 5.1.1.10, 5.1.1.1
   L-Amino acid ⇌ D-Amino acid  (cytosol)
   Genes: CP001820_1_250 or CP001820_1_267 or CP001820_1_268 or CP001820_1_297

Genes: CP001820_1_297, CP001820_1_250, CP001820_1_267, CP001820_1_268